One subsystem of blankName (saracardoso/Metabolic_Models), a genome-scale metabolic model of Homo sapiens: 14 reactions and 4 genes.

reaction | equation | compartment | EC | gene rule | PMID
MAR07662 | biocytin + H2O → biotin + lysine | nucleus | 3.5.1.12 | BTD | - Closed in the default model.
MAR07663 | biocytin + H2O → biotin + lysine | extracellular | 3.5.1.12 | BTD | - Closed in the default model.
MAR07661 | biocytin + H2O → biotin + lysine | cytosol | 3.5.1.12 | BTD | -
MAR07668 | ATP + biotin + H+ → biotinyl-5-AMP + PPi | cytosol | 6.3.4.9, 6.3.4.10, 6.3.4.11, 6.3.4.15 | HLCS | -
MAR07670 | apoC-lys + biotinyl-5-AMP → AMP + apoC-lys_btn + H+ | cytosol | 6.3.4.9, 6.3.4.10, 6.3.4.11, 6.3.4.15 | HLCS | -
MAR07671 | apoC-lys_btn + H2O → MAM00185c + biocytin | cytosol | 3.4.-.- | - | -
MAR07669 | MAM00185c + lysine → apoC-lys + H+ + H2O | cytosol | - | - | -
MAR07672 | apoC-lys_btn + ATP + HCO3- → ADP + carboxybiotin-carboxyl-carrier + H+ + Pi | cytosol | 6.3.4.14 | ACACB or ACACA | - Closed in the default model.
MAR07673 | acetyl-CoA + carboxybiotin-carboxyl-carrier → apoC-lys_btn + malonyl-CoA | cytosol | 6.4.1.2 | ACACB or ACACA | - Closed in the default model.
Apocarboxylase Formation, Mitochondrial | lysine + MAM00185m → H+ + H2O + apoC-lys | mitochondria | - | - | -
Holocarboxylase Synthestase (Biotin Protein Ligase), Mitochondrial | apoC-lys + biotinyl-5-AMP → AMP + H+ + apoC-lys_btn | mitochondria | 3.5.1.12 | HLCS | -
Proteolysis of ApoC-Lys-Biotin, Mitochondrial | H2O + apoC-lys_btn → MAM00185m + biocytin | mitochondria | - | - | -
Biotinidase (Biotin), Mitochondrial | H2O + biocytin → lysine + biotin | mitochondria | 3.5.1.12 | BTD | 12459313, 15059618
Biotin-[Acetyl Coenzyme A-Carboxylase] Ligase, Mitochondrial | ATP + H+ + biotin → PPi + biotinyl-5-AMP | mitochondria | 6.3.4.15 | HLCS | 12459313, 7842009

Genes: BTD, HLCS, ACACB, ACACA

Subsystem: Biotin metabolism